Histidine metabolism in Xanthomonas campestris pv. campestris str. ATCC 33913
Subsystem of No description (dengxiao01/model_contorl), a genome-scale metabolic model of Xanthomonas campestris pv. campestris str. ATCC 33913. It holds 13 reactions and 12 genes.
The model file names no subsystems; reactions are grouped by the subsystem or pathway that their identifiers have in BiGG, VMH, KEGG or MetaCyc, so a group may be only a fragment of its pathway.

reaction | equation | compartment | EC | gene rule | PMID
mnxr100587 | 2 NADH + L-histidine + 3 H(+) <=> L-histidinol + 2 NAD(+) + H2O | generic compartment 1 | 1.1.1.23 | hisD;XCC1809 | -
mnxr100642 | L-histidinol + phosphate <=> L-histidinol phosphate + H2O | generic compartment 1 | 3.1.3.15 | hisB;XCC1811 | -
mnxr95852 | 3-(imidazol-4-yl)-2-oxopropyl phosphate + L-glutamate <=> L-histidinol phosphate + 2-oxoglutarate | generic compartment 1 | 2.6.1.9 | hisC;XCC1810 | -
mnxr100813 | D-erythro-1-(imidazol-4-yl)glycerol 3-phosphate <=> 3-(imidazol-4-yl)-2-oxopropyl phosphate + H2O | generic compartment 1 | 4.2.1.19 | hisB;XCC1811 | -
mnxr103169 | 1-(5-phospho-beta-D-ribosyl)-5-[(5-phospho-beta-D-ribosylamino)methylideneamino]imidazole-4-carboxamide <=> 5-[(5-phospho-1-deoxy-D-ribulos-1-ylimino)methylamino]-1-(5-phospho-beta-D-ribosyl)imidazole-4-carboxamide | generic compartment 1 | 5.3.1.16 | hisA;XCC1813 | -
mnxr188249 | 5-amino-1-(5-phospho-beta-D-ribosyl)imidazole-4-carboxamide + D-erythro-1-(imidazol-4-yl)glycerol 3-phosphate + H(+) + L-glutamate <=> 5-[(5-phospho-1-deoxy-D-ribulos-1-ylimino)methylamino]-1-(5-phospho-beta-D-ribosyl)imidazole-4-carboxamide + L-glutamine | generic compartment 1 | 2.4.2.-, 4.1.3.-, 4.3.2.10 | hisH;XCC1812 or hisF;XCC1814 | -
mnxr145318 | H(+) + N-formimidoyl-L-glutamate <=> 3-(4-oxo-4,5-dihydro-1H-imidazol-5-yl)propanoic acid + H2O | generic compartment 1 | 3.5.2.7 | hutI;XCC1581 | -
mnxr192048 | trans-urocanate + H(+) + H2O <=> 3-(4-oxo-4,5-dihydro-1H-imidazol-5-yl)propanoic acid | generic compartment 1 | 4.2.1.49 | hutU;XCC1577 | -
mnxr146119 | 1-(5-phospho-beta-D-ribosyl)-5-[(5-phospho-beta-D-ribosylamino)methylideneamino]imidazole-4-carboxamide <=> 1-(5-phospho-beta-D-ribosyl)-5'-AMP + H2O | generic compartment 1 | 3.5.4.19 | hisI;hisIE;XCC1815 | -
mnxr146121 | diphosphate + H(+) + 1-(5-phospho-beta-D-ribosyl)-5'-AMP <=> 1-(5-phospho-beta-D-ribosyl)-ATP + H2O | generic compartment 1 | 3.6.1.31 | hisI;hisIE;XCC1815 | -
mnxr153057 | 5-phospho-alpha-D-ribose 1-diphosphate + ATP <=> diphosphate + 1-(5-phospho-beta-D-ribosyl)-ATP | generic compartment 1 | 2.4.2.17 | hisG;XCC1808 | -
mnxr189826 | alpha-D-ribose 5-phosphate + ATP <=> 5-phospho-alpha-D-ribose 1-diphosphate + 3 H(+) + AMP | generic compartment 1 | 2.7.6.1 | prs;prsA;XCC0873 | -
mnxr191120 | L-histidine <=> trans-urocanate + NH4(+) | generic compartment 1 | 4.3.1.3 | hutH;XCC1579 | -

Genes: hisD;XCC1809, hisB;XCC1811, hisA;XCC1813, hutI;XCC1581, hisI;hisIE;XCC1815, hisG;XCC1808, hisH;XCC1812, hisF;XCC1814, prs;prsA;XCC0873, hutH;XCC1579, hutU;XCC1577, hisC;XCC1810